gapfilled_model (danielriosgarza/state_of_the_art_gapfilling): Citrate cycle (TCA cycle)
Organism: an organism or community that the file does not name
11 reactions.
The model file names no subsystems; reactions are grouped by the subsystem or pathway that their identifiers have in BiGG, VMH, KEGG or MetaCyc, so a group may be only a fragment of its pathway.

1. Succinate:CoA ligase (ADP-forming), EC 6.2.1.5
   ATP + CoA + Succinate <=> ADP + Phosphate + Succinyl-CoA  (cytosol)

2. succinyl-CoA:enzyme N6-(dihydrolipoyl)lysine S-succinyltransferase, EC 2.3.1.61
   Succinyl-CoA + Dihydrolipoamide <=> CoA + S-Succinyldihydrolipoamide  (cytosol)

3. 3-Carboxy-1-hydroxypropyl-ThPP:lipoamde, EC 1.2.4.2
   Lipoamide + 3-Carboxy-1-hydroxypropyl-ThPP <=> TPP + S-Succinyldihydrolipoamide  (cytosol)

4. 2-Oxoglutarate:Thiamin diphosphate 2-oxidoreductase(decarboxylating, EC 1.2.4.2
   2-Oxoglutarate + TPP + H+ => CO2 + 3-Carboxy-1-hydroxypropyl-ThPP  (cytosol)

5. isocitrate hydro-lyase, EC 4.2.1.3
   Isocitrate <=> H2O + cis-Aconitate  (cytosol)

6. citrate hydro-lyase, EC 4.2.1.3, 4.2.1.4
   Citrate <=> H2O + cis-Aconitate  (cytosol)

7. Isocitrate:NADP+ oxidoreductase (decarboxylating), EC 1.1.1.42
   NADP + Isocitrate <=> NADPH + H+ + Oxalosuccinate  (cytosol)

8. Oxalosuccinate:NADP+ oxidoreductase (decarboxylating), EC 1.1.1.42, 4.1.1.-
   H+ + Oxalosuccinate => CO2 + 2-Oxoglutarate  (cytosol)

9. (S)-Malate hydro-lyase, EC 4.2.1.2
   L-Malate <=> H2O + Fumarate  (cytosol)

10. (S)-malate:NAD+ oxidoreductase, EC 1.1.1.299, 1.1.1.37
   NAD + L-Malate <=> NADH + Oxaloacetate + H+  (cytosol)

11. Citrate oxaloacetate-lyase ((pro-3S)-CH2COO- -> acetyl-CoA), EC 2.3.3.1, 2.3.3.16, 2.3.3.3
   H2O + Acetyl-CoA + Oxaloacetate => CoA + H+ + Citrate  (cytosol)